Staphylococcus aureus subsp. aureus Mu3 SEED model (ModelSEED/ProjectNotebooks): Reactions with no subsystem (part 4 of 5)
Organism: Staphylococcus aureus subsp. aureus Mu3
559 reactions and 347 genes.

reaction | equation | compartment | EC | gene rule | PMID
Unbranched phosphatidylglycerol synthesis | 0.0005013 Phosphatidylglycerol ditetradecanoyl + 0.0004623 Phosphatidylglycerol dihexadecanoyl + 0.000429 Phosphatidylglycerol dioctadecanoyl <=> Unbranched phosphatidylglycerol | cytosol | - | UNIVERSAL | -
(S)-3-Hydroxyhexadecanoyl-CoA:NAD+ oxidoreductase | NAD + (S)-3-Hydroxyhexadecanoyl-CoA <=> NADH + H+ + 3-Oxopalmitoyl-CoA | cytosol | 1.1.1.35 | (peg.210) or (peg.2153) | -
EX_pro_L_e | L-Proline [extracellular] <=> L-Proline [cytosol] | several | - | peg.540 | -
D-serine transport in/out via proton symport | H+ [extracellular] + D-Serine [extracellular] <=> H+ [cytosol] + D-Serine [cytosol] | several | 2.A.3.1.- | (peg.1563) or (peg.2237) | -
copper transport out via proton antiport | Cu2+ [cytosol] + H+ [extracellular] <=> Cu2+ [extracellular] + H+ [cytosol] | several | - | UNIVERSAL | -
Zinc-ABC transport | H2O [cytosol] + ATP [cytosol] + Zn2+ [extracellular] => ADP [cytosol] + Phosphate [cytosol] + Zn2+ [cytosol] + H+ [cytosol] | several | 3.A.1.15.-, 7.2.2.s | peg.1433 and peg.1434 and peg.1433 | -
ATP:nicotinamide-nucleotide adenylyltransferase | ATP + Nicotinamide ribonucleotide <=> NAD + PPi | cytosol | 2.7.7.1 | peg.1470 | -
rxn04132 | H2O + 5-Hydroxyisourate => CO2 + (R)-Allantoin | cytosol | - | none (spontaneous) | -
Ca ATPase | H2O [cytosol] + ATP [cytosol] + 2 Ca2+ [cytosol] <=> ADP [cytosol] + Phosphate [cytosol] + 2 Ca2+ [extracellular] + H+ [extracellular] | several | - | UNIVERSAL | -
(S)-Hydroxyoctanoyl-CoA:NAD+ oxidoreductase | NAD + (S)-Hydroxyoctanoyl-CoA <=> NADH + H+ + 3-Oxooctanoyl-CoA | cytosol | 1.1.1.35 | (peg.210) or (peg.2153) | -
4-Nitrophenyl phosphate phosphohydrolase | H2O + 4-Nitrophenyl phosphate => Phosphate + H+ + PNP | cytosol | 3.1.3.1 | peg.2411 | -
FACOAL150(anteiso) | ATP + CoA + H+ + fa4 => PPi + AMP + fa4coa | cytosol | 6.2.1.3 | (peg.541) or (peg.212) | -
(S)-3-hydroxyacyl-CoA:NAD+ oxidoreductase | NAD + (3S)-3-Hydroxyadipyl-CoA <=> NADH + H+ + 3-Oxoadipyl-CoA | cytosol | 1.1.1.35 | (peg.210) or (peg.2153) | -
4-Aminobutyraldehyde:NAD+ oxidoreductase | H2O + NADP + 4-Aminobutanal <=> NADPH + 2 H+ + GABA | cytosol | 1.2.1.3 | (peg.1955) or (peg.1777) | -
4-aminobutanal:NAD+ 1-oxidoreductase | H2O + NAD + 4-Aminobutanal <=> NADH + 2 H+ + GABA | cytosol | 1.2.1.3 | (peg.1955) or (peg.1777) | -
(S)-3-Hydroxydodecanoyl-CoA:NAD+ oxidoreductase | NAD + (S)-3-Hydroxydodecanoyl-CoA <=> NADH + H+ + 3-Oxododecanoyl-CoA | cytosol | 1.1.1.35 | (peg.210) or (peg.2153) | -
Dipeptide transport via ABC system (cgly) | H2O [cytosol] + ATP [cytosol] + Cys-Gly [extracellular] => ADP [cytosol] + Phosphate [cytosol] + H+ [cytosol] + Cys-Gly [cytosol] | several | 3.6.3.23, 3.A.1.5.- | peg.185 | -
carbamate hydro-lyase | 2 H+ + Carbamate <=> CO2 + NH3 | cytosol | 4.2.1.104 | none (spontaneous) | -
palmitoyl-UDP-glucosyltransferase (monoglucosyl) | UDP-glucose + 1,2-Diacyl-sn-glycerol dihexadecanoyl <=> UDP + Monoglucosyl-1,2 dipalmitoylglycerol | cytosol | - | peg.934 | -
palmitoyl-UDP-glucosyltransferase (diglucosyl) | UDP-glucose + Monoglucosyl-1,2 dipalmitoylglycerol <=> UDP + Diglucosyl-1,2 dipalmitoylglycerol | cytosol | - | peg.934 | -
Arsenate transporter | Arsenate [cytosol] => Arsenate [extracellular] | several | - | peg.1639 | -
palmitoyl-lipoteichoic acid synthesis (n=24), linked, N-acetylglucosamine substituted | 24 UDP-N-acetylglucosamine + Palmitoyllipoteichoic acid (n=24), linked, unsubstituted <=> 24 UDP + Palmitoyllipoteichoic acid (n=24), linked, N-acetyl-D-glucosamine | cytosol | 2.7.8.- | peg.699 | -
myristoyl-lipoteichoic acid synthesis (n=24), linked, N-acetylglucosamine substituted | 24 UDP-N-acetylglucosamine + Myristoyllipoteichoic acid (n=24), linked, unsubstituted <=> 24 UDP + Myristoyllipoteichoic acid (n=24), linked, N-acetyl-D-glucosamine | cytosol | 2.7.8.- | peg.699 | -
FACOAL150(ISO) | ATP + CoA + H+ + fa3 => PPi + AMP + fa3coa | cytosol | 6.2.1.3 | (peg.541) or (peg.212) | -
Unbranched phosphatidylethanolamine synthesis | 0.0005249 phosphatidylethanolamine ditetradecanoyl + 0.0004824 phosphatidylethanolamine dihexadecanoyl + 0.0004462 phosphatidylethanolamine dioctadecanoyl <=> Unbranched phosphatidylethanolamine | cytosol | - | UNIVERSAL | -
4-oxalocrotonate tautomerase | 2-Hydroxymuconate <=> 4-Oxalocrotonate | cytosol | 5.3.2.- | peg.1254 | -
ATP phosphohydrolase (protein-secreting) | H2O + ATP => ADP + Phosphate + H+ | cytosol | 3.6.1.3 | none (spontaneous) | -
L-glutamate 5-semialdehyde dehydratase (spontaneous) | L-Glutamate5-semialdehyde => H2O + H+ + 1-Pyrroline-5-carboxylate | cytosol | - | none (spontaneous) | -
Potassium uptake | K+ [extracellular] <=> K+ [cytosol] | several | 1.A.1.-.- | peg.336 | -
Ribonucleotide reductase: CTP | CTP + trdrd => H2O + dCTP + trdox | cytosol | 1.17.4.2 | peg.2401 | -
2-Aminoadipate 6-semialdehyde | 2-Aminoadipate 6-semialdehyde => H2O + H+ + delta1-Piperideine-6-L-carboxylate | cytosol | 1.4.1.18 | UNIVERSAL | -
Dipeptide transport via ABC system (ala-glu) | H2O [cytosol] + ATP [cytosol] + ala-L-glu-L [extracellular] => ADP [cytosol] + Phosphate [cytosol] + H+ [cytosol] + ala-L-glu-L [cytosol] | several | 3.A.1.5.- | peg.185 | -
Dipeptide transport via ABC system (gly-gln) | H2O [cytosol] + ATP [cytosol] + Gly-Gln [extracellular] => ADP [cytosol] + Phosphate [cytosol] + H+ [cytosol] + Gly-Gln [cytosol] | several | 3.6.3.23, 3.A.1.5.- | peg.185 | -
rxn03012 | L-2-Amino-6-oxopimelate => H2O + H+ + tetrahydrodipicolinate | cytosol | 3.5.99.- | none (spontaneous) | -
L-Methionine ABC transport | H2O [cytosol] + ATP [cytosol] + L-Methionine [extracellular] => ADP [cytosol] + Phosphate [cytosol] + L-Methionine [cytosol] + H+ [cytosol] | several | 3.6.3.22 | (peg.780 and peg.781 and peg.782 and peg.2253 and peg.428 and peg.429) or (peg.428 and peg.429 and peg.430 and peg.2253 and peg.428 and peg.429) or (peg.780 and peg.781 and peg.782 and peg.780 and peg.428 and peg.429) or (peg.428 and peg.429 and peg.430 and peg.780 and peg.428 and peg.429) or (peg.780 and peg.781 and peg.782 and peg.428 and peg.428 and peg.429) or (peg.428 and peg.429 and peg.430 and peg.428 and peg.428 and peg.429) or (peg.780 and peg.781 and peg.782 and peg.2253 and peg.780 and peg.781) or (peg.428 and peg.429 and peg.430 and peg.2253 and peg.780 and peg.781) or (peg.780 and peg.781 and peg.782 and peg.780 and peg.780 and peg.781) or (peg.428 and peg.429 and peg.430 and peg.780 and peg.780 and peg.781) or (peg.780 and peg.781 and peg.782 and peg.428 and peg.780 and peg.781) or (peg.428 and peg.429 and peg.430 and peg.428 and peg.780 and peg.781) | -
H2Ot5 | H2O [cytosol] => H2O [extracellular] | several | - | none (spontaneous) | -
Branched chain amino acid:H+ symporter (Isoleucine) | H+ [extracellular] + L-Isoleucine [extracellular] <=> H+ [cytosol] + L-Isoleucine [cytosol] | several | - | (peg.1296) or (peg.281) or (peg.166) | -
isotetradecanoyl-UDP-glucosyltransferase (monoglucosyl) | UDP-glucose + 1,2-Diisotetradecanoyl-sn-glycerol <=> UDP + Monoglucosyl-1,2 diisotetradecanoylglycerol | cytosol | - | peg.934 | -
isotetradecanoyl-UDP-glucosyltransferase (diglucosyl) | UDP-glucose + Monoglucosyl-1,2 diisotetradecanoylglycerol <=> UDP + Diglucosyl-1,2 diisotetradecanoylglycerol | cytosol | - | peg.934 | -
isotetradecanoyl-lipoteichoic acid synthesis (n=24), linked, N-acetylglucosamine substituted | 24 UDP-N-acetylglucosamine + Isotetradecanoyllipoteichoic acid (n=24), linked, unsubstituted <=> 24 UDP + Isotetradecanoyllipoteichoic acid (n=24), linked, N-acetyl-D-glucosamine | cytosol | 2.7.8.- | peg.699 | -
Dipeptide transport via ABC system (gly-asn) | H2O [cytosol] + ATP [cytosol] + gly-asn-L [extracellular] => ADP [cytosol] + Phosphate [cytosol] + H+ [cytosol] + gly-asn-L [cytosol] | several | 3.A.1.5.- | peg.185 | -
rxn00734 | 0.5 O2 + Phosphate + 2 H+ + 2-Oxobutyrate => H2O + CO2 + Propionyl phosphate | cytosol | - | UNIVERSAL | -
(S)-Hydroxydecanoyl-CoA:NAD+ oxidoreductase | NAD + (S)-Hydroxydecanoyl-CoA <=> NADH + H+ + 3-Oxodecanoyl-CoA | cytosol | 1.1.1.35 | (peg.210) or (peg.2153) | -
FACOAL170(anteiso) | ATP + CoA + H+ + fa12 => PPi + AMP + fa12coa | cytosol | 6.2.1.3 | (peg.541) or (peg.212) | -
Maltotriose transport via ABC system | H2O [cytosol] + ATP [cytosol] + Amylotriose [extracellular] => ADP [cytosol] + Phosphate [cytosol] + H+ [cytosol] + Amylotriose [cytosol] | several | 3.6.3.18 | peg.191 and peg.192 and peg.193 and peg.191 and peg.192 and peg.191 and peg.191 and peg.192 and peg.193 and peg.194 | -
GTP 7,8-8,9-dihydrolase | H2O + GTP => Formate + H+ + 7,8-Dihydroneopterin 3'-triphosphate | cytosol | 3.5.4.16 | peg.533 | -
Formate:NAD+ oxidoreductase | NAD + Formate => NADH + CO2 | cytosol | 1.2.1.2 | peg.2093 | -
2-Amino-4-hydroxy-6-(erythro-1,2,3-trihydroxypropyl) | 3 H2O + 7,8-Dihydroneopterin 3'-triphosphate => 3 Phosphate + 3 H+ + Dihydroneopterin | cytosol | 3.1.3.1 | peg.2411 | -
Phosphoenolpyruvate:UDP-N-acetyl-D-glucosamine | UDP-N-acetylglucosamine + Phosphoenolpyruvate <=> Phosphate + H+ + UDP-N-acetylglucosamine enolpyruvate | cytosol | 2.5.1.7 | (peg.1957) or (peg.1935) | -
UDP-N-acetylmuramate:NADP+ oxidoreductase | NADPH + H+ + UDP-N-acetylglucosamine enolpyruvate => NADP + UDP-MurNAc | cytosol | 1.1.1.158 | peg.690 | -
D-arabino-3-Hexulose 6-phosphate formaldehyde-lyase | Formaldehyde + D-Ribulose5-phosphate <=> D-arabino-6-Phospho-hex-3-ulose | cytosol | 4.1.2.- | peg.537 | -
rxn03644 | D-arabino-6-Phospho-hex-3-ulose <=> D-fructose-6-phosphate | cytosol | 5.-.-.- | peg.538 | -
anteisopentadecanoyl-lipoteichoic acid synthesis (n=24), linked, glucose substituted | 24 UDP-glucose + Anteisopentadecanoyllipoteichoic acid (n=24), linked, unsubstituted <=> 24 UDP + Anteisopentadecanoyllipoteichoic acid (n=24), linked, glucose substituted | cytosol | 2.4.1.52 | peg.532 | -
Purine nucleoside:orthophosphate ribosyltransferase | Phosphate + H+ + Nebularine <=> Purine + Ribose 1-phosphate | cytosol | 2.4.2.1 | (peg.119) or (peg.1970) | -
Nicotinate D-ribonucleoside:orthophosphate ribosyltransferase | Phosphate + Nicotinate D-ribonucleoside <=> Niacin + Ribose 1-phosphate | cytosol | 2.4.2.1 | (peg.119) or (peg.1970) | -
N-Ribosylnicotinamide:orthophosphate ribosyltransferase | Phosphate + N-Ribosylnicotinamide <=> Nicotinamide + Ribose 1-phosphate | cytosol | 2.4.2.1 | (peg.119) or (peg.1970) | -
L-methionine S-oxide transport via ABC system | H2O [cytosol] + ATP [cytosol] + L-Methionine S-oxide [extracellular] => ADP [cytosol] + Phosphate [cytosol] + H+ [cytosol] + L-Methionine S-oxide [cytosol] | several | - | (peg.780 and peg.781 and peg.782 and peg.2253 and peg.428 and peg.429) or (peg.428 and peg.429 and peg.430 and peg.2253 and peg.428 and peg.429) or (peg.780 and peg.781 and peg.782 and peg.780 and peg.428 and peg.429) or (peg.428 and peg.429 and peg.430 and peg.780 and peg.428 and peg.429) or (peg.780 and peg.781 and peg.782 and peg.428 and peg.428 and peg.429) or (peg.428 and peg.429 and peg.430 and peg.428 and peg.428 and peg.429) or (peg.780 and peg.781 and peg.782 and peg.2253 and peg.780 and peg.781) or (peg.428 and peg.429 and peg.430 and peg.2253 and peg.780 and peg.781) or (peg.780 and peg.781 and peg.782 and peg.780 and peg.780 and peg.781) or (peg.428 and peg.429 and peg.430 and peg.780 and peg.780 and peg.781) or (peg.780 and peg.781 and peg.782 and peg.428 and peg.780 and peg.781) or (peg.428 and peg.429 and peg.430 and peg.428 and peg.780 and peg.781) | -
succinate dehyrdogenase | FADH2 + Ubiquinone-8 <=> FAD + Ubiquinol-8 | cytosol | - | peg.1052 and peg.1053 and peg.1052 | -
dCMP aminohydrolase | H2O + H+ + dCMP => NH3 + dUMP | cytosol | 3.5.4.12 | peg.1465 | -
5'-nucleotidase (dUMP) | H2O + dUMP => Phosphate + H+ + Deoxyuridine | cytosol | 3.1.3.5 | UNIVERSAL | -
rxn11684 | Dehydrosqualene => 2 Farnesyldiphosphate | cytosol | 2.5.1.- | peg.2349 | -
Heme O synthase | H2O + Heme + Farnesyldiphosphate <=> PPi + hemeO | cytosol | 2.5.1.- | peg.1021 | -
trans,trans-Farnesyl-diphosphate:isopentenyl-diphosphate | Isopentenyldiphosphate + Farnesyldiphosphate => PPi + Geranylgeranyl diphosphate | cytosol | 2.5.1.29 | peg.1354 | -
GGTT | Isopentenyldiphosphate + Geranylgeranyl diphosphate => PPi + pendp | cytosol | 2.5.1.81 | peg.1354 | -
PPTT | Isopentenyldiphosphate + pendp => PPi + all-trans-Hexaprenyl diphosphate | cytosol | 2.5.1.33 | peg.1354 | -
trans-hexaprenyltranstransferase | Isopentenyldiphosphate + all-trans-Hexaprenyl diphosphate => PPi + all-trans-Heptaprenyl diphosphate | cytosol | 2.5.1.30 | peg.1354 | -
Lysophospholipase L1 (2-acylglycerophosphoethanolamine, n-C18:0) (periplasm) | H2O + H+ + L-2-Lysophosphatidylethanolamine => Glycerophosphoethanolamine + ocdca | cytosol | 3.1.1.5 | peg.1197 | -
(S)-Hydroxyhexanoyl-CoA hydro-lyase | (S)-Hydroxyhexanoyl-CoA <=> H2O + (2E)-Hexenoyl-CoA | cytosol | 4.2.1.17 | peg.210 | -
acyl-CoA dehydrogenase (hexanoyl-CoA) | NADH + H+ + (2E)-Hexenoyl-CoA => NAD + Hexanoyl-CoA | cytosol | 1.3.99.3 | (peg.2098) or (peg.156) | -
Fe3+-ABC transport | H2O [cytosol] + ATP [cytosol] + fe3 [extracellular] => ADP [cytosol] + Phosphate [cytosol] + H+ [cytosol] + fe3 [cytosol] | several | 3.6.3.30, 7.2.2.e | UNIVERSAL | -
Xanthine ion-coupled transport | H+ [extracellular] + XAN [extracellular] <=> H+ [cytosol] + XAN [cytosol] | several | 2.A.40.-.- | peg.364 | -
Nickel-ABC transport | H2O [cytosol] + ATP [cytosol] + Ni2+ [extracellular] => ADP [cytosol] + Phosphate [cytosol] + H+ [cytosol] + Ni2+ [cytosol] | several | 3.6.3.24, 7.2.2.i | peg.2479 | -
Dipeptide transport via ABC system (gly-asp) | H2O [cytosol] + ATP [cytosol] + gly-asp-L [extracellular] => ADP [cytosol] + Phosphate [cytosol] + H+ [cytosol] + gly-asp-L [cytosol] | several | 3.6.3.23 | peg.185 | -
Ferrichrome ABC transport | H2O [cytosol] + ATP [cytosol] + Ferrichrome [extracellular] => ADP [cytosol] + Phosphate [cytosol] + H+ [cytosol] + Ferrichrome [cytosol] | several | - | (peg.2001 and peg.2003) or (peg.950) | -
Ribonucleotide reductase: GDP | GDP + trdrd => H2O + dGDP + trdox | cytosol | 1.17.4.1 | peg.683 and peg.684 and peg.683 and peg.683 and peg.684 and peg.685 | -
ATP pyrophosphate-lyase (cyclizing) | ATP => PPi + cAMP | cytosol | 4.6.1.1 | peg.921 | -
sulfate transport in via proton symport | Sulfate [extracellular] + H+ [extracellular] <=> Sulfate [cytosol] + H+ [cytosol] | several | 2.A.53.-.- | UNIVERSAL | -
O2 transport via diffusion | O2 [extracellular] <=> O2 [cytosol] | several | - | none (spontaneous) | -
ATP:GTP 3'-pyrophosphotransferase | ATP + GTP <=> AMP + Guanosine 5'-triphosphate,3'-diphosphate | cytosol | 2.7.6.5 | peg.1507 | -
L-lactate reversible transport via proton symport | H+ [extracellular] + L-Lactate [extracellular] <=> H+ [cytosol] + L-Lactate [cytosol] | several | - | (peg.2170) or (peg.94) | -
CO2 transport via diffusion | CO2 [extracellular] <=> CO2 [cytosol] | several | - | none (spontaneous) | -
Undecaprenyl-diphospho-N-acetylmuramoyl-(N-acetylglucosamine)- | ATP + NH3 + Undecaprenyl-diphospho-N-acetylmuramoyl-(N-acetylglucosamine)-L-alanyl-D-glutamyl-L-lysyl-D-alanyl-D-alanine => ADP + Phosphate + H+ + Undecaprenyl-diphospho-N-acetylmuramoyl-(N-acetylglucosamine)-L-alanyl-D-glutaminyl-L-lysyl-D-alanyl-D-alanine | cytosol | 6.3.1.2 | peg.1204 | -
Dipeptide transport via ABC system (ala-gly) | H2O [cytosol] + ATP [cytosol] + L-alanylglycine [extracellular] => ADP [cytosol] + Phosphate [cytosol] + H+ [cytosol] + L-alanylglycine [cytosol] | several | 3.6.3.23, 3.A.1.5.- | peg.185 | -
L-2-amino-3-oxobutanoate decarboxylation (spontaneous) | H+ + L-2-Amino-acetoacetate => CO2 + Aminoacetone | cytosol | - | none (spontaneous) | -
(S)-Hydroxydecanoyl-CoA hydro-lyase | (S)-Hydroxydecanoyl-CoA <=> H2O + (2E)-Decenoyl-CoA | cytosol | 4.2.1.17 | peg.210 | -
acyl-CoA dehydrogenase (decanoyl-CoA) | NADH + H+ + (2E)-Decenoyl-CoA => NAD + Decanoyl-CoA | cytosol | 1.3.99.3 | (peg.2098) or (peg.156) | -
O-Phospho-4-hydroxy-L-threonine phospho-lyase (adding water) | H2O + 4-(Phosphonooxy)-threonine => Phosphate + H+ + 4-Hydroxy-L-threonine | cytosol | 4.2.3.1 | peg.1222 | -
4-Guanidinobutanamide amidohydrolase | H2O + 4-Guanidinobutanamide => NH3 + 4-Guanidinobutanoate | cytosol | 3.5.1.4 | peg.1873 | -
Cob(1)alamin transport via ABC system | H2O [cytosol] + ATP [cytosol] + Cbl [extracellular] => ADP [cytosol] + Phosphate [cytosol] + H+ [cytosol] + Cbl [cytosol] | several | 3.6.3.33 | peg.572 | -
aldehyde dehydrogenase (aminoacetaldehyde, NAD) | H2O + NAD + Aminoacetaldehyde <=> NADH + Glycine + 2 H+ | cytosol | - | (peg.1955) or (peg.1777) | -
Glycine transporter | Glycine [extracellular] <=> Glycine [cytosol] | several | - | (peg.1563) or (peg.2237) | -
glycine transport in/out via proton symport | Glycine [extracellular] + H+ [extracellular] <=> Glycine [cytosol] + H+ [cytosol] | several | 2.A.3.1.- | (peg.1563) or (peg.2237) | -
dihydroxy-acid dehydratase (2,3-dihydroxy-3-methylpentanoate) | 2,3-Dihydroxy-3-methylvalerate => H2O + (R)-2-Oxo-3-methylpentanoate | cytosol | 4.2.1.9 | peg.1891 | -
rxn04457 | H+ + 5-Hydroxy-2-oxo-4-ureido-2,5-dihydro-1H-imidazole-5-carboxylate => CO2 + (R)-Allantoin | cytosol | - | UNIVERSAL | -
2-phenylacetamide amidohydrolase | H2O + H+ + 2-Phenylacetamide => NH3 + PACT | cytosol | 3.5.1.4 | peg.1873 | -
cytochrome oxidase bo3 (ubiquinol-8: 2.5 protons) | 0.5 O2 [cytosol] + 2.5 H+ [cytosol] + Ubiquinol-8 [cytosol] => H2O [cytosol] + 2.5 H+ [extracellular] + Ubiquinone-8 [cytosol] | several | - | peg.993 and peg.993 and peg.994 | -
nitrate transport in via proton symport | H+ [extracellular] + Nitrate [extracellular] <=> H+ [cytosol] + Nitrate [cytosol] | several | - | peg.2192 | -
nitrate reductase | 2 H+ [cytosol] + Nitrate [cytosol] + mql7 [cytosol] <=> H2O [cytosol] + 2 H+ [extracellular] + Nitrite [cytosol] + Menaquinone 7 [cytosol] | several | 1.7.99.4 | peg.2198 and peg.2199 and peg.2200 and peg.2201 and peg.2198 and peg.2198 and peg.2199 and peg.2200 and peg.2198 and peg.2199 | -
nitrite transport out via proton antiport | H+ [extracellular] + Nitrite [cytosol] => H+ [cytosol] + Nitrite [extracellular] | several | - | peg.2192 | -
nitrite transport in via proton symport | H+ [extracellular] + Nitrite [extracellular] <=> H+ [cytosol] + Nitrite [cytosol] | several | - | peg.2192 | -
Nitrite:(acceptor) oxidoreductase | Nitrite + Cytochrome c3+ <=> Cytochrome c2+ + Nitrate | cytosol | 1.7.99.4 | peg.2198 and peg.2199 | -
rxn00574 | 2 H+ + Nitrate => H2O + Nitrite | cytosol | - | none (spontaneous) | -
ammonium-hydroxide:NADP+ oxidoreductase | 3 NADH + 5 H+ + Nitrite => 2 H2O + 3 NAD + NH3 | cytosol | 1.7.1.4 | peg.2203 and peg.2204 and peg.2203 | -
Ribonucleotide reductase: ADP | ADP + trdrd => H2O + dADP + trdox | cytosol | 1.17.4.1 | peg.683 and peg.684 and peg.683 and peg.683 and peg.684 and peg.685 | -
Dipeptide transport via ABC system (gly-met) | H2O [cytosol] + ATP [cytosol] + Gly-Met [extracellular] => ADP [cytosol] + Phosphate [cytosol] + H+ [cytosol] + Gly-Met [cytosol] | several | 3.6.3.23, 3.A.1.5.- | peg.185 | -
Uracil ion-coupled transport | H+ [extracellular] + Uracil [extracellular] <=> H+ [cytosol] + Uracil [cytosol] | several | 2.A.40.-.- | peg.1096 | -
mRNA synthesis | 0.7706 ATP + 0.9496 GTP + 0.5853 CTP + 0.6331 UTP <=> 2.9386 PPi + mRNA | cytosol | - | peg.1439 and peg.17 and peg.18 and peg.2042 and peg.1495 and peg.17 and peg.1136 and peg.508 and peg.509 and peg.1710 and peg.508 and peg.1129 and peg.1343 and peg.1162 | -
(S)-Hydroxyhexanoyl-CoA:NAD+ oxidoreductase | NAD + (S)-Hydroxyhexanoyl-CoA <=> NADH + H+ + 3-Oxohexanoyl-CoA | cytosol | 1.1.1.35 | (peg.210) or (peg.2153) | -
UTP:cytidine 5'-phosphotransferase | UTP + Cytidine <=> UDP + CMP | cytosol | 2.7.1.48 | peg.1485 | -
anteisopentadecanoyl-UDP-glucosyltransferase (monoglucosyl) | UDP-glucose + 1,2-Dianteisopentadecanoyl-sn-glycerol <=> UDP + Monoglucosyl-1,2 dianteisopentadecanoylglycerol | cytosol | - | peg.934 | -
anteisopentadecanoyl-UDP-glucosyltransferase (diglucosyl) | UDP-glucose + Monoglucosyl-1,2 dianteisopentadecanoylglycerol <=> UDP + Diglucosyl-1,2 dianteisopentadecanoylglycerol | cytosol | - | peg.934 | -
Dipeptide transport via ABC system (ala-his) | H2O [cytosol] + ATP [cytosol] + Ala-His [extracellular] => ADP [cytosol] + Phosphate [cytosol] + H+ [cytosol] + Ala-His [cytosol] | several | 3.6.3.23, 3.A.1.5.- | peg.185 | -
Cysteine uptake | H2O [cytosol] + ATP [cytosol] + L-Cysteine [extracellular] => ADP [cytosol] + Phosphate [cytosol] + H+ [cytosol] + L-Cysteine [cytosol] | several | 3.6.3.21 | peg.2215 | -
arginine/ornithine antiporter | L-Arginine [extracellular] + Ornithine [cytosol] <=> L-Arginine [cytosol] + Ornithine [extracellular] | several | - | (peg.56) or (peg.1070) or (peg.2418) | -
L-Arginine,NADPH:oxygen oxidoreductase (nitric-oxide-forming) | NADPH + O2 + L-Arginine <=> H2O + NADP + N-(omega)-Hydroxyarginine | cytosol | 1.14.13.39 | peg.1771 | -
N-(omega)-Hydroxyarginine,NADPH:oxygen oxidoreductase | NADPH + O2 + 2 N-(omega)-Hydroxyarginine <=> NADP + 3 H+ + 2 Citrulline + 2 NO | cytosol | 1.14.13.39 | peg.1771 | -
nitric oxide, NADPH2:oxygen oxidoreductase | NADPH + 2 O2 + 2 NO => NADP + H+ + 2 Nitrate | cytosol | 1.14.12.17 | peg.217 | -
nitric oxide, NAD(P)H2:oxygen oxidoreductase | NADH + 2 O2 + 2 NO => NAD + H+ + 2 Nitrate | cytosol | 1.14.12.17 | peg.217 | -
anteisopentadecanoyl-lipoteichoic acid synthesis (n=24), linked, N-acetylglucosamine substituted | 24 UDP-N-acetylglucosamine + Anteisopentadecanoyllipoteichoic acid (n=24), linked, unsubstituted <=> 24 UDP + Anteisopentadecanoyllipoteichoic acid (n=24), linked, N-acetyl-D-glucosamine | cytosol | 2.7.8.- | peg.699 | -
stearoyl-UDP-glucosyltransferase (monoglucosyl) | UDP-glucose + 1,2-Diacyl-sn-glycerol dioctadecanoyl <=> UDP + Monoglucosyl-1,2 distearoylglycerol | cytosol | - | peg.934 | -
stearoyl-UDP-glucosyltransferase (diglucosyl) | UDP-glucose + Monoglucosyl-1,2 distearoylglycerol <=> UDP + Diglucosyl-1,2 distearoylglycerol | cytosol | - | peg.934 | -
stearoyl-lipoteichoic acid synthesis (n=24), linked, unsubstituted | 24 CDPglycerol + Diglucosyl-1,2 distearoylglycerol <=> 24 CMP + Stearoyllipoteichoic acid (n=24), linked, unsubstituted | cytosol | 2.7.8.12 | INITIAL GAP FILLING | -
stearoyl-lipoteichoic acid synthesis (n=24), unlinked, D-alanine substituted | 24 ATP + 24 D-Alanine + Stearoyllipoteichoic acid (n=24), linked, unsubstituted => 24 PPi + 24 AMP + Stearoyllipoteichoic acid (n=24), linked, D-alanine substituted | cytosol | - | peg.855 | -
stearoyl-lipoteichoic acid synthesis (n=24), linked, glucose substituted | 24 UDP-glucose + Stearoyllipoteichoic acid (n=24), linked, unsubstituted <=> 24 UDP + Stearoyllipoteichoic acid (n=24), linked, glucose substituted | cytosol | 2.4.1.52 | peg.532 | -
stearoyl-lipoteichoic acid synthesis (n=24), linked, N-acetylglucosamine substituted | 24 UDP-N-acetylglucosamine + Stearoyllipoteichoic acid (n=24), linked, unsubstituted <=> 24 UDP + Stearoyllipoteichoic acid (n=24), linked, N-acetyl-D-glucosamine | cytosol | 2.7.8.- | peg.699 | -
2-Oxo-4-methyl-3-carboxypentanoate decarboxylation | H+ + 2-isopropyl-3-oxosuccinate => CO2 + 4MOP | cytosol | - | none (spontaneous) | -
(S)-3-Hydroxyhexadecanoyl-CoA hydro-lyase | (S)-3-Hydroxyhexadecanoyl-CoA <=> H2O + (2E)-Hexadecenoyl-CoA | cytosol | 4.2.1.17 | peg.210 | -
acyl-CoA dehydrogenase (hexadecanoyl-CoA) | NADH + H+ + (2E)-Hexadecenoyl-CoA => NAD + Palmitoyl-CoA | cytosol | 1.3.99.3 | (peg.2098) or (peg.156) | -
2'-Deoxyuridine 5'-diphosphate:oxidized-thioredoxin | UDP + trdrd => H2O + dUDP + trdox | cytosol | 1.17.4.1 | peg.683 and peg.684 and peg.683 and peg.683 and peg.684 and peg.685 | -
salicylate,NADH:oxygen oxidoreductase | NADH + O2 + 2 H+ + 3-Methylsalicylate => H2O + NAD + CO2 + 3-Methylcatechol | cytosol | 1.14.13.1 | peg.2116 | -
Acylamide aminohydrolase | H2O + Benzamide => NH3 + Benzoate | cytosol | 3.5.1.4 | peg.1873 | -
ATP:cytidine 5'-phosphotransferase | ATP + Cytidine <=> ADP + CMP | cytosol | 2.7.1.48 | peg.1485 | -
potassium irreversible transport via proton symporter | H+ [extracellular] + K+ [extracellular] => H+ [cytosol] + K+ [cytosol] | several | 2.A.37.-.- | peg.995 | -
cobalt transport in/out via permease (no H+) | Co2+ [extracellular] => Co2+ [cytosol] | several | - | (peg.2181) or (peg.2152) | -
salicylate,NADH:oxygen oxidoreductase (1-hydroxylating, | NADH + O2 + 2 H+ + SALC => H2O + NAD + CO2 + Catechol | cytosol | 1.14.13.1 | peg.2116 | -
Heme-ABC transport | H2O [cytosol] + ATP [cytosol] + Heme [extracellular] => ADP [cytosol] + Phosphate [cytosol] + Heme [cytosol] + H+ [cytosol] | several | - | (peg.2001 and peg.2003 and peg.2001) or (peg.950 and peg.2001) | -
Heme D synthase | 3 O2 + Heme <=> 2 H+ + Heme D | cytosol | - | INITIAL GAP FILLING | -
Dipeptide transport via ABC system (ala-asp) | H2O [cytosol] + ATP [cytosol] + ala-L-asp-L [extracellular] => ADP [cytosol] + Phosphate [cytosol] + H+ [cytosol] + ala-L-asp-L [cytosol] | several | 3.6.3.23, 3.A.1.5.- | peg.185 | -
Acetamide amidohydrolase | H2O + Acetamide => NH3 + Acetate | cytosol | 3.5.1.4 | peg.1873 | -
isohexadecanoyl-lipoteichoic acid synthesis (n=24), linked, N-acetylglucosamine substituted | 24 UDP-N-acetylglucosamine + Isohexadecanoyllipoteichoic acid (n=24), linked, unsubstituted <=> 24 UDP + Isohexadecanoyllipoteichoic acid (n=24), linked, N-acetyl-D-glucosamine | cytosol | 2.7.8.- | peg.699 | -
dihydrolipoylprotein:NAD+ oxidoreductase | NADH + H+ + Lipoylprotein => NAD + Dihydrolipolprotein | cytosol | 1.8.1.4 | (peg.775 and peg.1416 and peg.1417 and peg.1416) or (peg.299 and peg.1416 and peg.1417 and peg.1416) | -
FACOAL160(ISO) | ATP + CoA + H+ + fa6 => PPi + AMP + fa6coa | cytosol | 6.2.1.3 | (peg.541) or (peg.212) | -
D-alanine transport in via proton symport | H+ [extracellular] + D-Alanine [extracellular] <=> H+ [cytosol] + D-Alanine [cytosol] | several | 2.A.3.1.- | (peg.1563) or (peg.2237) | -
isopentadecanoyl-lipoteichoic acid synthesis (n=24), unlinked, D-alanine substituted | 24 ATP + 24 D-Alanine + Isopentadecanoyllipoteichoic acid (n=24), linked, unsubstituted => 24 PPi + 24 AMP + Isopentadecanoyllipoteichoic acid (n=24), linked, D-alanine substituted | cytosol | - | peg.855 | -
palmitoyl-lipoteichoic acid synthesis (n=24), unlinked, D-alanine substituted | 24 ATP + 24 D-Alanine + Palmitoyllipoteichoic acid (n=24), linked, unsubstituted => 24 PPi + 24 AMP + Palmitoyllipoteichoic acid (n=24), linked, D-alanine substituted | cytosol | - | peg.855 | -
isohexadecanoyl-lipoteichoic acid synthesis (n=24), unlinked, D-alanine substituted | 24 ATP + 24 D-Alanine + Isohexadecanoyllipoteichoic acid (n=24), linked, unsubstituted => 24 PPi + 24 AMP + Isohexadecanoyllipoteichoic acid (n=24), linked, D-alanine substituted | cytosol | - | peg.855 | -
anteisoheptadecanoyl-lipoteichoic acid synthesis (n=24), unlinked, D-alanine substituted | 24 ATP + 24 D-Alanine + Anteisoheptadecanoyllipoteichoic acid (n=24), linked, unsubstituted => 24 PPi + 24 AMP + Anteisoheptadecanoyllipoteichoic acid (n=24), linked, D-alanine substituted | cytosol | - | peg.855 | -
myristoyl-lipoteichoic acid synthesis (n=24), unlinked, D-alanine substituted | 24 ATP + 24 D-Alanine + Myristoyllipoteichoic acid (n=24), linked, unsubstituted => 24 PPi + 24 AMP + 2 H+ + Myristoyllipoteichoic acid (n=24), linked, D-alanine substituted | cytosol | - | peg.855 | -
isotetradecanoyl-lipoteichoic acid synthesis (n=24), unlinked, D-alanine substituted | 24 ATP + 24 D-Alanine + Isotetradecanoyllipoteichoic acid (n=24), linked, unsubstituted => 24 PPi + 24 AMP + Isotetradecanoyllipoteichoic acid (n=24), linked, D-alanine substituted | cytosol | - | peg.855 | -
anteisopentadecanoyl-lipoteichoic acid synthesis (n=24), unlinked, D-alanine substituted | 24 ATP + H+ + 24 D-Alanine + Anteisopentadecanoyllipoteichoic acid (n=24), linked, unsubstituted => 24 PPi + 24 AMP + Anteisopentadecanoyllipoteichoic acid (n=24), linked, D-alanine substituted | cytosol | - | peg.855 | -
D-AlanineD-Alanine ligase (ADP-forming) | ATP + 2 D-Alanine => ADP + Phosphate + H+ + Ala-Ala | cytosol | 6.3.2.4 | peg.1919 | -
UDP-N-acetylmuramoyl-L-alanyl-D-glutamyl-meso-2,6- | ATP + Ala-Ala + UDP-N-acetylmuramoyl-L-alanyl-D-gamma-glutamyl-meso-2-6-diaminopimelate => ADP + Phosphate + H+ + UDP-N-acetylmuramoyl-L-alanyl-D-glutamyl-6-carboxy-L-lysyl-D-alanyl- D-alanine | cytosol | 6.3.2.10 | peg.1918 | -
palmitoyl-lipoteichoic acid synthesis (n=24), linked, glucose substituted | 24 UDP-glucose + Palmitoyllipoteichoic acid (n=24), linked, unsubstituted <=> 24 UDP + Palmitoyllipoteichoic acid (n=24), linked, glucose substituted | cytosol | 2.4.1.52 | peg.532 | -
Maltose-ABC transport | H2O [cytosol] + ATP [cytosol] + Maltose [extracellular] => ADP [cytosol] + Phosphate [cytosol] + H+ [cytosol] + Maltose [cytosol] | several | 3.6.3.18, 3.6.3.19, 3.A.1.1.- | peg.191 | -
rxn04456 | H+ + 5-Hydroxy-2-oxo-4-ureido-2,5-dihydro-1H-imidazole-5-carboxylate => CO2 + (S)(+)-Allantoin_C4H6N4O3 | cytosol | 4.1.1.- | UNIVERSAL | -
Ribonucleotide reductase: UTP | UTP + trdrd => H2O + dUTP + trdox | cytosol | 1.17.4.2 | peg.2401 | -
Thiamin-ABC transport | H2O [cytosol] + ATP [cytosol] + Thiamin [extracellular] => ADP [cytosol] + Phosphate [cytosol] + H+ [cytosol] + Thiamin [cytosol] | several | 7.6.2.p | peg.984 and peg.984 and peg.985 | -
2',3'-Cyclic AMP 3'-nucleotidohydrolase | H2O + 2',3'-Cyclic AMP => 3'-AMP | cytosol | 3.1.4.16 | (peg.128) or (peg.941) | -
(S)-3-Hydroxydodecanoyl-CoA hydro-lyase | (S)-3-Hydroxydodecanoyl-CoA <=> H2O + (2E)-Dodecenoyl-CoA | cytosol | 4.2.1.17 | peg.210 | -
acyl-CoA dehydrogenase (dodecanoyl-CoA) | NADH + H+ + (2E)-Dodecenoyl-CoA => NAD + Lauroyl-CoA | cytosol | 1.3.99.3 | (peg.2098) or (peg.156) | -
Cobalamin uptake in via ABC transport | H2O [cytosol] + ATP [cytosol] + Vitamin B12r [extracellular] => ADP [cytosol] + Phosphate [cytosol] + H+ [cytosol] + Vitamin B12r [cytosol] | several | 3.6.3.33 | peg.572 | -
(S)-Hydroxyoctanoyl-CoA hydro-lyase | (S)-Hydroxyoctanoyl-CoA <=> H2O + (2E)-Octenoyl-CoA | cytosol | 4.2.1.17 | peg.210 | -
acyl-CoA dehydrogenase (octanoyl-CoA) | NADH + H+ + (2E)-Octenoyl-CoA => NAD + Octanoyl-CoA | cytosol | 1.3.99.3 | (peg.2098) or (peg.156) | -
(S)-Dihydroorotate:oxygen oxidoreductase | O2 + S-Dihydroorotate => H2O2 + Orotate | cytosol | 1.3.3.1 | peg.2375 | -
Orotidine-5'-phosphate:pyrophosphate phosphoribosyltransferase | PRPP + Orotate => PPi + Orotidylic acid | cytosol | 2.4.2.10 | peg.1102 | -
Orotidine-5'-phosphate carboxy-lyase | H+ + Orotidylic acid => CO2 + UMP | cytosol | 4.1.1.23 | peg.1101 | -
(S)-3-Hydroxytetradecanoyl-CoA:NAD+ oxidoreductase | NAD + (S)-3-Hydroxytetradecanoyl-CoA <=> NADH + H+ + 3-Oxotetradecanoyl-CoA | cytosol | 1.1.1.35 | (peg.210) or (peg.2153) | -
Dipeptide transport via ABC system (ala-thr) | H2O [cytosol] + ATP [cytosol] + ala-L-Thr-L [extracellular] => ADP [cytosol] + Phosphate [cytosol] + H+ [cytosol] + ala-L-Thr-L [cytosol] | several | 3.A.1.5.- | peg.185 | -
Lysophospholipase L1 (2-acylglycerophosphoethanolamine, n-C18:0) (periplasm) | H2O + H+ + L-2-Lysophosphatidylethanolamine => Glycerophosphoethanolamine + ocdca_C18H35O2 | cytosol | 3.1.1.5 | peg.1197 | -
D-Methionine-ABC transport | H2O [cytosol] + ATP [cytosol] + D-Methionine [extracellular] => ADP [cytosol] + Phosphate [cytosol] + H+ [cytosol] + D-Methionine [cytosol] | several | 7.4.2.j | (peg.780 and peg.781 and peg.782 and peg.2253 and peg.428 and peg.429) or (peg.428 and peg.429 and peg.430 and peg.2253 and peg.428 and peg.429) or (peg.780 and peg.781 and peg.782 and peg.780 and peg.428 and peg.429) or (peg.428 and peg.429 and peg.430 and peg.780 and peg.428 and peg.429) or (peg.780 and peg.781 and peg.782 and peg.428 and peg.428 and peg.429) or (peg.428 and peg.429 and peg.430 and peg.428 and peg.428 and peg.429) or (peg.780 and peg.781 and peg.782 and peg.2253 and peg.780 and peg.781) or (peg.428 and peg.429 and peg.430 and peg.2253 and peg.780 and peg.781) or (peg.780 and peg.781 and peg.782 and peg.780 and peg.780 and peg.781) or (peg.428 and peg.429 and peg.430 and peg.780 and peg.780 and peg.781) or (peg.780 and peg.781 and peg.782 and peg.428 and peg.780 and peg.781) or (peg.428 and peg.429 and peg.430 and peg.428 and peg.780 and peg.781) | -
Copper export via ATPase | H2O [cytosol] + ATP [cytosol] + Cu2+ [cytosol] => ADP [cytosol] + Phosphate [cytosol] + Cu2+ [extracellular] + H+ [cytosol] | several | 3.6.3.-, 3.6.3.4, 3.A.3.-.- | peg.2344 | -
Dipeptide transport via ABC system (gly-pro-L) | H2O [cytosol] + ATP [cytosol] + gly-pro-L [extracellular] => ADP [cytosol] + Phosphate [cytosol] + H+ [cytosol] + gly-pro-L [cytosol] | several | 3.A.1.5.- | peg.185 | -